1123523.3 (emmamglass/PATHGENN): Arginine and proline metabolism
Organism: Staphylococcus aureus subsp. aureus 11819-97
33 reactions and 39 genes.
The model file names no subsystems; reactions are grouped by the subsystem or pathway that their identifiers have in BiGG, VMH, KEGG or MetaCyc, so a group may be only a fragment of its pathway.
Gene identifiers with a prefix, such as sfa:Sfla_2548, appear to be sequence matches in KEGG and can belong to other species.

1. Creatinine iminohydrolase (rxn02090_c), EC 3.5.4.1, 3.5.4.21
   Creatinine + H2O + H+ <-> N-Methylhydantoin + NH3  (cytosol)
   Genes: sfa:Sfla_2548

2. L-Arginine,NADPH:oxygen oxidoreductase (nitric-oxide-forming) (rxn14058_c), EC 1.14.13.39
   2 L-Arginine + 3 NADPH + 4 O2 + H+ -> 2 Citrulline + 2 NO + 4 H2O + 3 NADP  (cytosol)
   Genes: toq:HCG51_05865

3. N-(omega)-Hydroxyarginine,NADPH:oxygen oxidoreductase(nitric-oxide-forming) (rxn14091_c), EC 1.14.13.165, 1.14.13.39
   2 N-(omega)-Hydroxyarginine + NADPH + 2 O2 <-> 2 H2O + NADP + H+ + 2 Citrulline + 2 NO  (cytosol)
   Genes: toq:HCG51_05865

4. L-Arginine,Nadph:Oxygen Oxidoreductase (N-(Omega)-Hydroxyarginine-Forming) (rxn00400_c), EC 1.14.13.39
   NADPH + O2 + L-Arginine + H+ -> H2O + NADP + N-(omega)-Hydroxyarginine  (cytosol)
   Genes: toq:HCG51_05865

5. HPROa (rxn30397_c), EC 1.5.1.2
   trans-4-Hydroxy-L-proline + NAD <-> 3-Hydroxy-L-1-pyrroline-5-carboxylate + NADH + 2 H+  (cytosol)
   Genes: aka:TKWG_11425 or fpla:A4U99_07255 or saa:SAUSA300_1452

6. L-hydroxyproline dehydrogenase (NADP) (rxn30398_c), EC 1.5.1.2
   NADP + trans-4-Hydroxy-L-proline <-> NADPH + 2 H+ + 3-Hydroxy-L-1-pyrroline-5-carboxylate  (cytosol)
   Genes: aka:TKWG_11425 or fpla:A4U99_07255 or saa:SAUSA300_1452

7. Creatinine amidohydrolase (rxn01374_c), EC 3.5.2.10
   Creatinine + H2O <-> Creatine  (cytosol)
   Genes: crs:FQB35_12790

8. N4-Acetylaminobutanal:NAD+ oxidoreductase (rxn33696_c), EC 1.2.1.3
   N4-Acetylaminobutanal + H2O + NAD <-> 4-Acetamidobutanoate + NADH + 2 H+  (cytosol)
   Genes: sar:SAR2013 or suz:MS7_0161 or sau:SA1924

9. 4-Aminobutyraldehyde:NAD+ oxidoreductase (rxn33132_c), EC 1.2.1.3
   4-Aminobutanal + H2O + NADP <-> GABA + NADPH + 2 H+  (cytosol)
   Genes: sar:SAR2013 or suz:MS7_0161 or sau:SA1924

10. 1-pyrroline dehydrogenase (rxn30209_c), EC 1.2.1.-, 1.2.1.19, 1.2.1.3
   H2O + NAD + 4-Aminobutanal <-> NADH + 2 H+ + GABA  (cytosol)
   Genes: sar:SAR2013 or suz:MS7_0161 or sau:SA1924

11. ARGININE-DEIMINASE-RXN (rxn33448_c), EC 3.5.3.6
   H2O + L-Arginine -> NH3 + Citrulline  (cytosol)
   Genes: sam:MW2556

12. Acetyl-Coa:Putrescine N-Acetyltransferase (rxn00855_c), EC 2.3.1.57
   Putrescine + Acetyl-CoA -> N-Acetylputrescine + CoA + H+  (cytosol)
   Genes: ssp:SSP1903 or bamn:BASU_0552 or osi:DLJ48_06215 or bcu:BCAH820_3210

13. 4-Guanidinobutanamide amidohydrolase (rxn38142_c), EC 3.5.1.4
   4-Guanidinobutanamide + H2O -> 4-Guanidinobutanoate + NH3  (cytosol)
   Genes: lagg:B0E33_10030 or vei:Veis_0353

14. Atp:L-Arginine Nomega-Phosphotransferase (rxn00396_c), EC 2.7.3.3
   ATP + L-Arginine <-> Phosphoarginine + ADP + H+  (cytosol)
   Genes: alp:LPB137_00180

15. ARGINASE-RXN (rxn31988_c), EC 3.5.3.1
   H2O + L-Arginine <-> Ornithine + Urea  (cytosol)
   Genes: sam:MW2091

16. Carbamoyl-phosphate:L-ornithine carbamoyltransferase (rxn28051_c), EC 2.1.3.3
   Ornithine + Carbamoylphosphate -> Phosphate + H+ + Citrulline  (cytosol)
   Genes: suz:MS7_2639 or sau:SA1012

17. L-Ornithine Ammonia-Lyase (Cyclizing; L-Proline-Forming) (rxn00471_c), EC 4.3.1.12
   Ornithine -> L-Proline + NH3  (cytosol)
   Genes: car:cauri_1343

18. 1-pyrroline-5-carboxylate reductase (rxn38909_c), EC 1.5.1.2
   L-Proline + NADP <-> 1-Pyrroline-5-carboxylate + NADPH + 2 H+  (cytosol)
   Genes: aka:TKWG_11425 or fpla:A4U99_07255 or saa:SAUSA300_1452

19. 1-pyrroline-5-carboxylate reductase (rxn38910_c), EC 1.5.1.2
   NAD + L-Proline <-> NADH + 2 H+ + 1-Pyrroline-5-carboxylate  (cytosol)
   Genes: aka:TKWG_11425 or fpla:A4U99_07255 or saa:SAUSA300_1452

20. Proline Racemase (rxn00933_c), EC 5.1.1.4
   L-Proline -> D-Proline  (cytosol)
   Genes: hdi:HDIA_0807

21. L-Ornithine:2-oxo-acid aminotransferase (rxn33315_c), EC 2.6.1.13
   2-Oxoglutarate + Ornithine <-> L-Glutamate + L-Glutamate5-semialdehyde  (cytosol)
   Genes: suz:MS7_0178 or sau:SA0818

22. L-Glutamate 5-semialdehyde:NAD+ oxidoreductase (rxn33820_c), EC 1.2.1.88, 1.5.1.12
   L-Glutamate5-semialdehyde + H2O + NAD <-> NADH + L-Glutamate + 2 H+  (cytosol)
   Genes: let:O77CONTIG1_03057 or sau:SA2341

23. Amino-Acid N-Acetyltransferase (rxn33610_c), EC 2.3.1.1
   Acetyl-CoA + L-Glutamate -> N-Acetyl-L-glutamate + CoA + H+  (cytosol)
   Genes: psuu:Psuf_024680 or suz:MS7_0176

24. 2-N-acetyl-L-ornithine:L-glutamate N-acetyltransferase (rxn38121_c), EC 2.3.1.35
   N-Acetylornithine + L-Glutamate <-> Ornithine + N-Acetyl-L-glutamate  (cytosol)
   Genes: suz:MS7_0176

25. ACETYLGLUTKIN-RXN (rxn30332_c), EC 2.7.2.8
   ATP + N-Acetyl-L-glutamate <-> ADP + n-acetylglutamyl-phosphate  (cytosol)
   Genes: suz:MS7_0175

26. N-Acetyl-G-Glutamyl-Phosphate Reductase, Irreversible, Mitochondrial (rxn30339_c), EC 1.2.1.38
   n-acetylglutamyl-phosphate + NADPH + H+ <-> 2-Acetamido-5-oxopentanoate + NADP + Phosphate  (cytosol)
   Genes: sas:SAS0159

27. L-erythro-4-Hydroxyglutamate:2-oxoglutarate aminotransferase (rxn32253_c), EC 2.6.1.1, 2.6.1.23
   (2S,4R)-2-amino-4-hydroxypentanedioate + 2-Oxoglutarate <-> (2R)-2-hydroxy-4-oxopentanedioate + L-Glutamate  (cytosol)
   Genes: tphg:FUT81_09625

28. Urea:carbon-dioxide ligase (ADP-forming) (rxn35318_c), EC 6.3.4.6
   ATP + Urea + H2CO3 <-> ADP + Phosphate + H+ + Allophanate  (cytosol)
   Genes: thw:BMG03_12635

29. Urea-1-carboxylate amidohydrolase (rxn00002_c), EC 3.5.1.54
   Allophanate + H2O + 3 H+ -> 2 CO2 + 2 NH3  (cytosol)
   Genes: ndp:E2C04_14660 or acb:A1S_1269 or psb:Psyr_2720 or rle:pRL100433

30. ARGDC (rxn35371_c), EC 4.1.1.19
   L-Arginine + H+ <-> Agmatine + CO2  (cytosol)
   Genes: spor:SporoP33_09465

31. D-Aspartate:2-oxoglutarate aminotransferase (rxn03426_c), EC 2.6.1.21
   D-Aspartate + 4-Hydroxy-2-oxoglutarate <-> Oxaloacetate + 4-Hydroxy-L-glutamate  (cytosol)
   Genes: sac:SACOL1800

32. L-erythro-4-Hydroxyglutamate:NAD+ oxidoreductase (rxn03424_c), EC 1.5.1.12, 1.5.99.8
   4-Hydroxy-L-glutamate + NADH + 2 H+ <-> L-4-Hydroxyglutamatesemialdehyde + H2O + NAD  (cytosol)
   Genes: let:O77CONTIG1_03057 or sau:SA2341

33. rxn05124 (rxn05124_c), EC 1.4.3.-, 1.4.3.M3
   gamma-L-Glutamylputrescine + H2O + O2 -> gamma-glutamyl-gamma-butyraldehyde + NH3 + H2O2  (cytosol)
   Genes: bac:BamMC406_5161

Genes: ndp:E2C04_14660, acb:A1S_1269, psb:Psyr_2720, rle:pRL100433, sfa:Sfla_2548, toq:HCG51_05865, suz:MS7_2639, sau:SA1012, aka:TKWG_11425, fpla:A4U99_07255, saa:SAUSA300_1452, crs:FQB35_12790, sar:SAR2013, suz:MS7_0161, sau:SA1924, let:O77CONTIG1_03057, sau:SA2341, sam:MW2556, ssp:SSP1903, bamn:BASU_0552, osi:DLJ48_06215, bcu:BCAH820_3210, lagg:B0E33_10030, vei:Veis_0353, psuu:Psuf_024680, suz:MS7_0176, car:cauri_1343, suz:MS7_0178, sau:SA0818, alp:LPB137_00180, sam:MW2091, tphg:FUT81_09625, thw:BMG03_12635, spor:SporoP33_09465, sas:SAS0159, sac:SACOL1800, suz:MS7_0175, bac:BamMC406_5161, hdi:HDIA_0807